A KEGG organism pathway
Organism: Pseudonocardia alni (Prokaryotes > Bacteria > Actinomycetota > Pseudonocardia)
Projected from a reference pathway through KEGG orthologs, so not all of it need apply to this organism.
Only part of this genome's gene assignments is listed here.

## Reaction sequence 1
Step 1: Octanoyl-[acp] => [Lipoyl-carrier protein E2]-N6-octanoyl-L-lysine. Octanoyl-[acp] + Lipoyl-carrier protein E2 <=> [Lipoyl-carrier protein E2]-N6-octanoyl-L-lysine + Acyl-carrier protein (R12427, EC 2.3.1.181). Catalysed by lipoyl(octanoyl) transferase: lipB (PaSha_20755).
Step 2: [Lipoyl-carrier protein E2]-N6-octanoyl-L-lysine => Enzyme N6-(dihydrolipoyl)lysine. [Lipoyl-carrier protein E2]-N6-octanoyl-L-lysine + [Fe-S] cluster scaffold protein carrying a [4Fe-4S]2+ cluster + 2 S-Adenosyl-L-methionine + 2 Reduced [2Fe-2S] ferredoxin + 8 H+ <=> Enzyme N6-(dihydrolipoyl)lysine + [Fe-S] cluster scaffold protein + 2 Hydrogen sulfide + 4 Fe2+ + 2 L-Methionine + 2 5'-Deoxyadenosine + 2 Oxidized [2Fe-2S] ferredoxin (R12423, EC 2.8.1.8). Catalysed by lipoyl synthase: lipA (PaSha_20740).
Step 3: From the substrate of step 1: Octanoyl-[acp] => [Glycine cleavage system H]-N6-octanoyl-L-lysine. Octanoyl-[acp] + Glycine cleavage system H <=> [Glycine cleavage system H]-N6-octanoyl-L-lysine + Acyl-carrier protein (R12428, EC 2.3.1.181). Catalysed by lipoyl(octanoyl) transferase: lipB.
Step 4: [Glycine cleavage system H]-N6-octanoyl-L-lysine => Dihydrolipoylprotein. [Glycine cleavage system H]-N6-octanoyl-L-lysine + [Fe-S] cluster scaffold protein carrying a [4Fe-4S]2+ cluster + 2 S-Adenosyl-L-methionine + 2 Reduced [2Fe-2S] ferredoxin + 8 H+ <=> Dihydrolipoylprotein + [Fe-S] cluster scaffold protein + 2 Hydrogen sulfide + 4 Fe2+ + 2 L-Methionine + 2 5'-Deoxyadenosine + 2 Oxidized [2Fe-2S] ferredoxin (R12424, EC 2.8.1.8). Catalysed by lipoyl synthase: lipA.

## Reaction sequence 2 (genes listed for only part of it)
Step 1: L-Glutamyl-tRNA(Glu) => (S)-4-Amino-5-oxopentanoate. Reaction R04109.
Step 2: (S)-4-Amino-5-oxopentanoate => 5-Aminolevulinate. Reaction R02272.
Step 3: 5-Aminolevulinate => Porphobilinogen. 2 5-Aminolevulinate <=> Porphobilinogen + 2 H2O (R00036, EC 4.2.1.24). Catalysed by porphobilinogen synthase: hemB (PaSha_14310).
Step 4: Porphobilinogen => Hydroxymethylbilane. 4 Porphobilinogen + H2O <=> Hydroxymethylbilane + 4 Ammonia (R00084, EC 2.5.1.61). Catalysed by hydroxymethylbilane synthase: hemC (PaSha_14300).
Step 5: Hydroxymethylbilane => Uroporphyrinogen III. Reaction R03165.
Step 6: Uroporphyrinogen III => Precorrin 2. 2 S-Adenosyl-L-methionine + Uroporphyrinogen III <=> 2 S-Adenosyl-L-homocysteine + Precorrin 2 (R03194, EC 2.1.1.107). Catalysed by uroporphyrin-III C-methyltransferase / precorrin-2 dehydrogenase / sirohydrochlorin ferrochelatase: cobA (PaSha_19750).
Step 7: Precorrin 2 => Sirohydrochlorin. Precorrin 2 + NAD+ <=> Sirohydrochlorin + NADH + H+ (R03947, EC 1.3.1.76). Catalysed by uroporphyrin-III C-methyltransferase / precorrin-2 dehydrogenase / sirohydrochlorin ferrochelatase: cobA.
Step 8: Sirohydrochlorin => Siroheme. Siroheme + 2 H+ <=> Fe2+ + Sirohydrochlorin (R02864, EC 4.99.1.4). Catalysed by uroporphyrin-III C-methyltransferase / precorrin-2 dehydrogenase / sirohydrochlorin ferrochelatase: cobA.

## Reaction sequence 3 (genes listed for only part of it)
Step 1: UMP <=> UDP. ATP + UMP <=> ADP + UDP (R00158, EC 2.7.4.22). Catalysed by uridylate kinase: pyrH (PaSha_23715).
Step 2: UDP <=> UTP. ATP + UDP <=> ADP + UTP (R00156, EC 2.7.4.6). Catalysed by nucleoside-diphosphate kinase: ndk (PaSha_02500).
Step 3: UTP => CTP. Reaction R00571 or R00573.
Step 4: CTP <=> CDP. ATP + CDP <=> ADP + CTP (R00570, EC 2.7.4.6). Catalysed by nucleoside-diphosphate kinase: ndk.

## Reaction sequence 4 (genes listed for only part of it)
Step 1: 3-Methyl-2-oxobutanoic acid => 2-Dehydropantoate. 5,10-Methylenetetrahydrofolate + 3-Methyl-2-oxobutanoic acid + H2O <=> Tetrahydrofolate + 2-Dehydropantoate (R01226, EC 2.1.2.11). Catalysed by 3-methyl-2-oxobutanoate hydroxymethyltransferase: panB (PaSha_20605).
Step 2: 2-Dehydropantoate => (R)-Pantoate. Reaction R02472.
Step 3: New starting compound: Spermine => 3-Aminopropanal. Reaction R09076.
Step 4: 3-Aminopropanal => beta-Alanine. 3-Aminopropanal + NAD+ + H2O <=> beta-Alanine + NADH + H+ (R00904, EC 1.2.1.3). Catalysed by aldehyde dehydrogenase (NAD+): PaSha_14865.
Step 5: (R)-Pantoate + beta-Alanine => Pantothenate. ATP + (R)-Pantoate + beta-Alanine <=> AMP + Diphosphate + Pantothenate (R02473, EC 6.3.2.1). Catalysed by pantoate--beta-alanine ligase: PaSha_12405.

## Further reactions
- Cobalt-precorrin 4 => Cobalt-precorrin 5A. Cobalt-precorrin 4 + S-Adenosyl-L-methionine <=> Cobalt-precorrin 5A + S-Adenosyl-L-homocysteine (R05810, EC 2.1.1.271). Catalysed by precorrin-4/cobalt-precorrin-4 C11-methyltransferase: cobM (PaSha_24490).
- Cobalt-dihydro-precorrin 6 => Cobalt-precorrin 7. Cobalt-dihydro-precorrin 6 + S-Adenosyl-L-methionine <=> Cobalt-precorrin 7 + S-Adenosyl-L-homocysteine + CO2 (R07774, EC 2.1.1.196). Catalysed by precorrin-6B C5,15-methyltransferase / cobalt-precorrin-6B C5,C15-methyltransferase: cbiE (PaSha_24495).
- Cobalt-precorrin 7 => Cobalt-precorrin 8. Cobalt-precorrin 7 + S-Adenosyl-L-methionine <=> Cobalt-precorrin 8 + S-Adenosyl-L-homocysteine (R07775, EC 2.1.1.289). Catalysed by precorrin-6B C5,15-methyltransferase / cobalt-precorrin-6B C5,C15-methyltransferase: cbiE.
- Chorismate <=> Isochorismate (R01717, EC 5.4.4.2). Catalysed by menaquinone-specific isochorismate synthase: PaSha_14450.
- Precorrin 4 => Precorrin 5. S-Adenosyl-L-methionine + Precorrin 4 <=> S-Adenosyl-L-homocysteine + Precorrin 5 (R05181, EC 2.1.1.133). Catalysed by precorrin-4/cobalt-precorrin-4 C11-methyltransferase: cobM.
- Precorrin 6Y => Precorrin 8X. 2 S-Adenosyl-L-methionine + Precorrin 6Y <=> 2 S-Adenosyl-L-homocysteine + Precorrin 8X + CO2 (R05149, EC 2.1.1.132). Catalysed by precorrin-6B C5,15-methyltransferase / cobalt-precorrin-6B C5,C15-methyltransferase: cbiE.
- Uroporphyrinogen III => Coproporphyrinogen III. Uroporphyrinogen III <=> Coproporphyrinogen III + 4 CO2 (R03197, EC 4.1.1.37). Catalysed by uroporphyrinogen decarboxylase: hemE (PaSha_00210).
- 2,5-Diamino-6-(5-phospho-D-ribosylamino)pyrimidin-4(3H)-one => 5-Amino-6-(5'-phosphoribosylamino)uracil. 2,5-Diamino-6-(5-phospho-D-ribosylamino)pyrimidin-4(3H)-one + H2O <=> 5-Amino-6-(5'-phosphoribosylamino)uracil + Ammonia (R03459, EC 3.5.4.26). Catalysed by diaminohydroxyphosphoribosylaminopyrimidine deaminase / 5-amino-6-(5-phosphoribosylamino)uracil reductase: ribD (PaSha_22585).
- 5-Amino-6-(5'-phosphoribosylamino)uracil => 5-Amino-6-(5'-phospho-D-ribitylamino)uracil. 5-Amino-6-(5'-phospho-D-ribitylamino)uracil + NADP+ <=> 5-Amino-6-(5'-phosphoribosylamino)uracil + NADPH + H+ (R03458, EC 1.1.1.193). Catalysed by diaminohydroxyphosphoribosylaminopyrimidine deaminase / 5-amino-6-(5-phosphoribosylamino)uracil reductase: ribD.
- Aminoimidazole ribotide => 4-Amino-2-methyl-5-(phosphooxymethyl)pyrimidine. Aminoimidazole ribotide + S-Adenosyl-L-methionine <=> 4-Amino-2-methyl-5-(phosphooxymethyl)pyrimidine + 5'-Deoxyadenosine + L-Methionine + Formate + CO (R03472, EC 4.1.99.17). Catalysed by phosphomethylpyrimidine synthase: thiC (PaSha_13400).
- Dimethylbenzimidazole => N1-(5-Phospho-alpha-D-ribosyl)-5,6-dimethylbenzimidazole. Nicotinate D-ribonucleotide + Dimethylbenzimidazole <=> Nicotinate + N1-(5-Phospho-alpha-D-ribosyl)-5,6-dimethylbenzimidazole + H+ (R04148, EC 2.4.2.21). Catalysed by nicotinate-nucleotide--dimethylbenzimidazole phosphoribosyltransferase: cobT (PaSha_24500).
- N1-(5-Phospho-alpha-D-ribosyl)-5,6-dimethylbenzimidazole => alpha-Ribazole. N1-(5-Phospho-alpha-D-ribosyl)-5,6-dimethylbenzimidazole + H2O <=> alpha-Ribazole + Orthophosphate (R04594, EC 3.1.3.73). Catalysed by ribonuclease H / adenosylcobalamin/alpha-ribazole phosphatase: PaSha_26680.
- Adenosine-GDP-cobinamide + alpha-Ribazole => Cobamide coenzyme. Cobamide coenzyme + GMP <=> Adenosine-GDP-cobinamide + alpha-Ribazole (R05223, EC 2.7.8.26). Catalysed by adenosylcobinamide-GDP ribazoletransferase: PaSha_20840.
- Glycine => Iminoglycine. Glycine + Oxygen <=> Iminoglycine + Hydrogen peroxide (R07463, EC 1.4.3.19). Catalysed by glycine oxidase: thiO (PaSha_13185).
- D-Mannose 1-phosphate => GDP-mannose. GTP + D-Mannose 1-phosphate <=> Diphosphate + GDP-mannose (R00885, EC 2.7.7.13). Catalysed by mannose-1-phosphate guanylyltransferase: PaSha_15905.
- 7,8-Dihydroneopterin => 6-(Hydroxymethyl)-7,8-dihydropterin. 7,8-Dihydroneopterin <=> Glycolaldehyde + 6-(Hydroxymethyl)-7,8-dihydropterin (R03504, EC 4.1.2.25). Catalysed by 7,8-dihydroneopterin aldolase/epimerase/oxygenase: folB (PaSha_12380).
- 6-(Hydroxymethyl)-7,8-dihydropterin => Dihydropteroate. 6-(Hydroxymethyl)-7,8-dihydropterin + 4-Aminobenzoate <=> Dihydropteroate + H2O (R03066, EC 2.5.1.15). Catalysed by dihydropteroate synthase: folP (PaSha_12375).
- 6-Hydroxymethyl-7,8-dihydropterin diphosphate => Dihydropteroate. 6-Hydroxymethyl-7,8-dihydropterin diphosphate + 4-Aminobenzoate <=> Diphosphate + Dihydropteroate (R03067, EC 2.5.1.15). Catalysed by dihydropteroate synthase: folP.
- Pyridoxine phosphate => Pyridoxal phosphate. Pyridoxine phosphate + Oxygen <=> Hydrogen peroxide + Pyridoxal phosphate (R00278, EC 1.4.3.5). Catalysed by pyridoxamine 5'-phosphate oxidase: pdxH (PaSha_07790).
- Pantetheine 4'-phosphate => Dephospho-CoA. ATP + Pantetheine 4'-phosphate <=> Diphosphate + Dephospho-CoA (R03035, EC 2.7.7.3). Catalysed by pantetheine-phosphate adenylyltransferase: coaD (PaSha_03560).
- L-Glutamine => Carbamoyl phosphate. 2 ATP + L-Glutamine + HCO3- + H2O <=> 2 ADP + Orthophosphate + L-Glutamate + Carbamoyl phosphate (R00575, EC 6.3.5.5). Catalysed by carbamoyl-phosphate synthase large subunit: carB (PaSha_22515); carbamoyl-phosphate synthase small subunit: carA (PaSha_22505).
- Carbamoyl phosphate => N-Carbamoyl-L-aspartate. Carbamoyl phosphate + L-Aspartate <=> Orthophosphate + N-Carbamoyl-L-aspartate (R01397, EC 2.1.3.2). Catalysed by aspartate carbamoyltransferase catalytic subunit: PaSha_22495.
- Orotidine 5'-phosphate => UMP. Orotidine 5'-phosphate <=> UMP + CO2 (R00965, EC 4.1.1.23). Catalysed by orotidine-5'-phosphate decarboxylase: pyrF (PaSha_22520).
- (2S)-Lactyl-2-diphospho-5'-guanosine + 7,8-Didemethyl-8-hydroxy-5-deazariboflavin => Coenzyme F420-0. 7,8-Didemethyl-8-hydroxy-5-deazariboflavin + (2S)-Lactyl-2-diphospho-5'-guanosine <=> Coenzyme F420-0 + GMP (R09398, EC 2.7.8.28). Catalysed by LPPG:FO 2-phospho-L-lactate transferase: PaSha_15915.
- 7,8-Diaminononanoate => Dethiobiotin. ATP + 7,8-Diaminononanoate + CO2 <=> ADP + Orthophosphate + Dethiobiotin (R03182, EC 6.3.3.3). Catalysed by dethiobiotin synthetase: bioD (PaSha_00575).
- Dethiobiotin => Biotin. Dethiobiotin + Sulfur donor + 2 S-Adenosyl-L-methionine + 2 e- + 2 H+ <=> Biotin + 2 L-Methionine + 2 5'-Deoxyadenosine (R01078, EC 2.8.1.6). Catalysed by biotin synthase: bioB (PaSha_00570).
- Iminoaspartate => Quinolinate. Quinolinate + 2 H2O + Orthophosphate <=> Iminoaspartate + Glycerone phosphate (R04292, EC 2.5.1.72). Catalysed by quinolinate synthase: nadA (PaSha_00535).
- GTP => (8S)-3',8-Cyclo-7,8-dihydroguanosine 5'-triphosphate. GTP + S-Adenosyl-L-methionine + Reduced acceptor <=> (8S)-3',8-Cyclo-7,8-dihydroguanosine 5'-triphosphate + 5'-Deoxyadenosine + L-Methionine + Acceptor (R09394, EC 4.1.99.22). Catalysed by GTP 3',8-cyclase: moaA (PaSha_13710).
- (8S)-3',8-Cyclo-7,8-dihydroguanosine 5'-triphosphate => Precursor Z. (8S)-3',8-Cyclo-7,8-dihydroguanosine 5'-triphosphate + H2O <=> Precursor Z + Diphosphate (R11372, EC 4.6.1.17). Catalysed by cyclic pyranopterin monophosphate synthase: moaC (PaSha_13265).
- 8-Amino-7-(carboxyamino)nonanoate => Dethiobiotin. 8-Amino-7-(carboxyamino)nonanoate + ATP <=> Dethiobiotin + ADP + Orthophosphate (R12934, EC 6.3.3.3). Catalysed by dethiobiotin synthetase: bioD.
- ADP => ATP. ATP + NDP <=> ADP + Nucleoside triphosphate (R00331, EC 2.7.4.6). Catalysed by nucleoside-diphosphate kinase: ndk.
- Tetrahydrofolate => 5,10-Methylenetetrahydrofolate. 5,10-Methylenetetrahydrofolate + Glycine + H2O <=> Tetrahydrofolate + L-Serine (R00945, EC 2.1.2.1). Catalysed by glycine hydroxymethyltransferase: PaSha_05050, PaSha_16535.
- L-Glutamate => gamma-L-Glutamyl-L-cysteine. ATP + L-Glutamate + L-Cysteine <=> ADP + Orthophosphate + gamma-L-Glutamyl-L-cysteine (R00894, EC 6.3.2.2). Catalysed by glutamate---cysteine ligase: egtA (PaSha_22875).
- D-Ribose 5-phosphate + D-Glyceraldehyde 3-phosphate + L-Glutamine => Pyridoxal phosphate. D-Ribose 5-phosphate + D-Glyceraldehyde 3-phosphate + L-Glutamine <=> Pyridoxal phosphate + L-Glutamate + 3 H2O + Orthophosphate (R10089, EC 4.3.3.6). Catalysed by pyridoxal 5'-phosphate synthase pdxS subunit: pdxS (PaSha_22110); pyridoxal 5'-phosphate synthase pdxT subunit: pdxT (PaSha_22180).
- GTP => 7,8-Dihydroneopterin 3'-triphosphate. GTP + H2O <=> 7,8-Dihydroneopterin 3'-triphosphate + Formate (R00424, EC 3.5.4.16). Catalysed by GTP cyclohydrolase IA: folE (PaSha_12370).
- Thiamine => 5-(2-Hydroxyethyl)-4-methylthiazole + 4-Amino-5-hydroxymethyl-2-methylpyrimidine. Thiamine + H2O <=> 4-Amino-5-hydroxymethyl-2-methylpyrimidine + 5-(2-Hydroxyethyl)-4-methylthiazole + H+ (R02133, EC 3.5.99.2). Catalysed by thiaminase (transcriptional activator TenA): PaSha_13850.
- Enzyme N6-(dihydrolipoyl)lysine <=> Enzyme N6-(lipoyl)lysine. Enzyme N6-(dihydrolipoyl)lysine + NAD+ <=> Enzyme N6-(lipoyl)lysine + NADH + H+ (R07618, EC 1.8.1.4). Catalysed by dihydrolipoyl dehydrogenase: lpdA (PaSha_20775), lpdA (PaSha_23440).

## Other genes on the map
- folK (PaSha_12385): 2-amino-4-hydroxy-6-hydroxymethyldihydropteridine diphosphokinase [K00950; EC 2.7.6.3]

The pathway described above: Biosynthesis of cofactors - Pseudonocardia alni
KEGG pathway palq01240
Class: Pathway map

## Modules complete in this genome
- Adenine ribonucleotide biosynthesis, IMP => ADP,ATP (M00049)
- Pantothenate biosynthesis, valine/L-aspartate => pantothenate (M00119)
- Coenzyme A biosynthesis, pantothenate => CoA (M00120)
- Biotin biosynthesis, pimeloyl-ACP/CoA => biotin (M00123)
- Lipoic acid biosynthesis, plants and bacteria, octanoyl-ACP => dihydrolipoyl-E2/H (M00881)
- Pyridoxal phosphate biosynthesis, R5P + glyceraldehyde-3P + glutamine => pyridoxal-P (M00916)
